Pathway: Biofilm formation - Pseudomonas aeruginosa - Pseudomonas putida W619
KEGG pathway ppw02025
Organism: Pseudomonas putida W619 (Prokaryotes > Bacteria > other Gammaproteobacteria > Pseudomonas)
Derived from the reference map by orthology, which does not show that the pathway is active here.
Class: Cellular Processes > Cellular community - prokaryotes

Surface colonization and subsequent biofilm formation and development provide numerous advantages to microorganisms. The main key actors relevant in the regulation of biofilm formation by Pseudomonas aeruginosa include cAMP/Vfr signaling, quorum sensing (QS) systems, Gac/Rsm pathway, and c-di-GMP signaling. cAMP/Vfr signaling regulates the transcription of hundreds of genes encoding diverse virulence factors, including the type 2 secretion system and type 3 secretion system and their associated toxins, type IV pili, and flagella. It is demonstrated that the accumulation of cAMP inhibits the attachment phase of biofilm formation. The QS systems are arranged hierarchically with the las system positively regulating both the rhl and PQS systems. These three QS systems are involved in the regulation of virulence factor production, biofilm maturation, and motility phenotypes. GacS/GacA two-component system is promoting the expression of two small regulatory RNAs, RsmY and RsmZ, which sequester the translational repressor RsmA. Titration of RsmA induces the production of sessile and biofilm determinants, whereas free RsmA leads to a planktonic and more virulent lifestyle. c-di-GMP is a ubiquitous bacterial second messenger. Synthesis and degradation of c-di-GMP is facilitated by diguanylate cyclases (DGC) and phosphodiesterases (PDE). High intracellular levels of c-di-GMP evoke the processes leading to the production of biofilm matrix, while a decrease in its level causes an increase in cell motility and transition into the planktonic forms of growth.

## Interactions and regulation (reference wiring, genes placed by orthology)
The complex of PputW619_0477 [chpC] + PputW619_0474 [pilI] + PputW619_0475 [pilJ] + PputW619_0476 [chpA] activates PputW619_0473 [pilH] and PputW619_0472 [pilG] by phosphorylation.
PputW619_3891 [crp]/PputW619_4779 [crp] represses expression of PputW619_3698 [flrA].
PputW619_1484 [sagS] activates PputW619_3687 [hptB] by phosphorylation.
PputW619_3687 [hptB] activates PputW619_3688 [hsbR] by phosphorylation.
PputW619_3688 [hsbR] inhibits PputW619_3689 [hsbA] by phosphorylation.
PputW619_3689 [hsbA] inhibits PputW619_3736 [flgM].
PputW619_3736 [flgM] inhibits PputW619_3667 [fliA].
PputW619_3496 [two-component system, sensor histidine kinase] activates PputW619_3687 [hptB] by phosphorylation.
PputW619_0639 [ladS] activates PputW619_1212 [barA].
PputW619_1212 [barA] activates PputW619_3375 [uvrY] by phosphorylation.
PputW619_1296 [csrA] group (PputW619_1296 [csrA], PputW619_1306 [csrA], PputW619_3201 [csrA], PputW619_3761 [csrA], PputW619_3966 [csrA]) represses expression of PputW619_2500 [impM] group (PputW619_2500 [impM], PputW619_2499 [impL], PputW619_2501 [impL], PputW619_3247 [impL], PputW619_2503 [impJ], PputW619_3259 [impJ], PputW619_2497 [impA], PputW619_2510 [impB], PputW619_3261 [impB], PputW619_2509 [impC], PputW619_3260 [impC], PputW619_0770 [hcp], PputW619_2498 [hcp], PputW619_3256 [hcp], PputW619_2506 [impH], PputW619_3244 [impH], PputW619_2505 [vasG], PputW619_3255 [vasG]) and PputW619_0878 [algA]/PputW619_1383 [algA]/PputW619_1641 [pslH].
The complex of PputW619_4130 [wspA] + PputW619_4129 [wspB]/PputW619_4127 [wspD] + PputW619_4126 [wspE] activates PputW619_4124 [wspR] and PputW619_4125 [wspF] by phosphorylation.
PputW619_4125 [wspF] inhibits PputW619_4130 [wspA].
PputW619_4614 [retS] inhibits PputW619_1212 [barA].
3',5'-Cyclic diGMP activates PputW619_0887 [alg44].
3',5'-Cyclic diGMP inhibits PputW619_3698 [flrA].
PputW619_3698 [flrA] represses expression of PputW619_0878 [algA]/PputW619_1383 [algA]/PputW619_1641 [pslH].

## Genes
PputW619_0475: methyl-accepting chemotaxis sensory transducer [K02660]
PputW619_0474: CheW protein [K02659]
PputW619_0476: CheA signal transduction histidine kinase [K06596]
PputW619_0477: CheW domain protein [K06598]
PputW619_0473: response regulator receiver protein [K02658]
PputW619_0472: response regulator receiver protein [K02657]
PputW619_4709: Calcineurin phosphoesterase domain protein [K03651; EC 3.1.4.53]
PputW619_3891: cyclic nucleotide-binding protein [K10914]
PputW619_4779: transcriptional regulator, Crp/Fnr family [K10914]
PputW619_3698: sigma54 specific transcriptional regulator, Fis family [K10941]
PputW619_4785: anthranilate synthase component I [K01657; EC 4.1.3.27]
PputW619_4783: glutamine amidotransferase of anthranilate synthase [K01658; EC 4.1.3.27]
PputW619_1212: multi-sensor hybrid histidine kinase [K07678; EC 2.7.13.3]
PputW619_0639: integral membrane sensor signal transduction histidine kinase [K20971]
PputW619_4614: integral membrane sensor hybrid histidine kinase [K20972]
PputW619_3375: two component transcriptional regulator, LuxR family [K07689]
PputW619_1296: carbon storage regulator, CsrA [K03563]
PputW619_1306: carbon storage regulator, CsrA [K03563]
PputW619_3201: carbon storage regulator, CsrA [K03563]
PputW619_3761: carbon storage regulator, CsrA [K03563]
PputW619_3966: carbon storage regulator, CsrA [K03563]
PputW619_1484: histidine kinase [K20973; EC 2.7.13.3]
PputW619_3496: integral membrane sensor hybrid histidine kinase [K20974; EC 2.7.13.3]
PputW619_3687: Hpt protein [K20976]
PputW619_3688: response regulator receiver protein [K20977]
PputW619_3689: anti-sigma-factor antagonist [K20978]
PputW619_3736: anti-sigma-28 factor, FlgM [K02398]
PputW619_3667: RNA polymerase, sigma 28 subunit, FliA/WhiG [K02405]
PputW619_2500: conserved hypothetical protein [K11890]
PputW619_2499: OmpA/MotB domain protein [K11891]
PputW619_2501: type VI secretion protein IcmF [K11891]
PputW619_3247: ImcF domain protein [K11891]
PputW619_2503: type VI secretion protein, VC_A0114 family [K11893]
PputW619_3259: type VI secretion protein, VC_A0114 family [K11893]
PputW619_2497: type VI secretion-associated protein, ImpA family [K11902]
PputW619_2510: type VI secretion protein, VC_A0107 family [K11901]
PputW619_3261: type VI secretion protein, VC_A0107 family [K11901]
PputW619_2509: type VI secretion protein, EvpB/VC_A0108 family [K11900]
PputW619_3260: type VI secretion protein, EvpB/VC_A0108 family [K11900]
PputW619_0770: type VI secretion system effector, Hcp1 family [K11903]
PputW619_2498: type VI secretion system effector, Hcp1 family [K11903]
PputW619_3256: type VI secretion system effector, Hcp1 family [K11903]
PputW619_2506: type VI secretion protein, VC_A0111 family [K11895]
PputW619_3244: type VI secretion protein, VC_A0111 family [K11895]
PputW619_2505: type VI secretion ATPase, ClpV1 family [K11907]
PputW619_3255: type VI secretion ATPase, ClpV1 family [K11907]
PputW619_4130: methyl-accepting chemotaxis sensory transducer [K13487]
PputW619_4126: CheA signal transduction histidine kinase [K13490]
PputW619_4129: CheW protein [K13488]
PputW619_4127: CheW protein [K13489]
PputW619_4125: response regulator receiver modulated CheB methylesterase [K13491; EC 3.1.1.61]
PputW619_4124: response regulator receiver modulated diguanylate cyclase [K11444; EC 2.7.7.65]
PputW619_0764: diguanylate cyclase [K21021; EC 2.7.7.65]
PputW619_2798: diguanylate cyclase/phosphodiesterase [K21023; EC 2.7.7.65]
PputW619_0980: diguanylate cyclase/phosphodiesterase [K21024; EC 3.1.4.52]
PputW619_0878: mannose-1-phosphate guanylyltransferase/mannose-6-phosphate isomerase [K16011; EC 2.7.7.13, 5.3.1.8]
PputW619_1383: mannose-1-phosphate guanylyltransferase/mannose-6-phosphate isomerase [K16011; EC 2.7.7.13, 5.3.1.8]
PputW619_1641: glycosyl transferase group 1 [K21001]
PputW619_0887: type IV pilus assembly PilZ [K19291; EC 2.4.1.33]
